Pathway: Microbial metabolism in diverse environments - Vreelandella neptunia MSP3 (part 1 of 2)
KEGG pathway half01120
Organism: Vreelandella neptunia MSP3 (Prokaryotes > Bacteria > other Gammaproteobacteria > Vreelandella)
The steps and any description are KEGG's general ones. This genome's genes are matched to them by orthology.
Only part of this genome's gene assignments is listed here.
Class: Pathway map

[Methylcitrate cycle (module M00982, complete in this genome)]
(1) Oxaloacetate + Propanoyl-CoA <=> 2-Methylcitrate. 2-Methylcitrate + CoA <=> Propanoyl-CoA + Oxaloacetate + H2O (R00931, EC 2.3.3.5). Catalysed by 2-methylcitrate synthase: prpC (QEN58_12215).
(2) 2-Methylcitrate <=> 2-Methyl-trans-aconitate. 2-Methylcitrate <=> 2-Methyl-trans-aconitate + H2O (R11263, EC 4.2.1.117). Catalysed by 2-methylcitrate dehydratase (2-methyl-trans-aconitate forming): acnD (QEN58_12210).
(3) 2-Methyl-trans-aconitate <=> (Z)-But-2-ene-1,2,3-tricarboxylate (R11264, EC 5.3.3.-). Catalysed by 2-methylaconitate isomerase: prpF (QEN58_12205).
Alternative to steps 2-3: 2-Methylcitrate <=> (Z)-But-2-ene-1,2,3-tricarboxylate. 2-Methylcitrate <=> (Z)-But-2-ene-1,2,3-tricarboxylate + H2O (R04424, EC 4.2.1.79). Catalysed by 2-methylcitrate dehydratase: prpD (QEN58_12200).
(4) (Z)-But-2-ene-1,2,3-tricarboxylate <=> (2S,3R)-3-Hydroxybutane-1,2,3-tricarboxylate. (2S,3R)-3-Hydroxybutane-1,2,3-tricarboxylate <=> (Z)-But-2-ene-1,2,3-tricarboxylate + H2O (R04425, EC 4.2.1.99). Catalysed by aconitate hydratase 2 / 2-methylisocitrate dehydratase: acnB (QEN58_10425); aconitate hydratase A / 2-methylisocitrate dehydratase: QEN58_13530, acnA (QEN58_16110).
(5) (2S,3R)-3-Hydroxybutane-1,2,3-tricarboxylate <=> Succinate. (2S,3R)-3-Hydroxybutane-1,2,3-tricarboxylate <=> Pyruvate + Succinate (R00409, EC 4.1.3.30). Catalysed by isocitrate/methylisocitrate lyase: QEN58_05645; methylisocitrate lyase: prpB (QEN58_12220).
(6) Succinate <=> Fumarate. Quinone + Succinate <=> Hydroquinone + Fumarate (R02164, EC 1.3.5.1). Catalysed by succinate dehydrogenase flavoprotein subunit: sdhA (QEN58_05455); succinate dehydrogenase iron-sulfur subunit: QEN58_05460; succinate dehydrogenase cytochrome b subunit: sdhC (QEN58_05445); succinate dehydrogenase membrane anchor subunit: sdhD (QEN58_05450); succinate dehydrogenase flavoprotein subunit: frdA (QEN58_17275); succinate dehydrogenase iron-sulfur subunit: QEN58_17270; succinate dehydrogenase subunit C: QEN58_17265; succinate dehydrogenase subunit D: QEN58_17260.
(7) Fumarate <=> (S)-Malate. (S)-Malate <=> Fumarate + H2O (R01082, EC 4.2.1.2). Catalysed by fumarate hydratase, class I: QEN58_09200; fumarate hydratase, class II: QEN58_10580.
(8) (S)-Malate <=> Oxaloacetate. (S)-Malate + NAD+ <=> Oxaloacetate + NADH + H+ (R00342, EC 1.1.1.37). Catalysed by malate dehydrogenase: QEN58_06390.

[Pentose phosphate pathway, non-oxidative phase, fructose-6P => ribose-5P (module M00007, complete in this genome)]
(1) D-Fructose 6-phosphate + D-Glyceraldehyde 3-phosphate <=> D-Erythrose 4-phosphate + D-Xylulose 5-phosphate (R01067, EC 2.2.1.1). Catalysed by transketolase: tkt (QEN58_01800).
(2) D-Erythrose 4-phosphate + D-Fructose 6-phosphate <=> Sedoheptulose 7-phosphate + D-Glyceraldehyde 3-phosphate. Sedoheptulose 7-phosphate + D-Glyceraldehyde 3-phosphate <=> D-Erythrose 4-phosphate + D-Fructose 6-phosphate (R08575, EC 2.2.1.2). Catalysed by transaldolase: tal (QEN58_05330).
(3) Sedoheptulose 7-phosphate + D-Glyceraldehyde 3-phosphate <=> D-Ribose 5-phosphate + D-Xylulose 5-phosphate (R01641, EC 2.2.1.1). Catalysed by transketolase: tkt.
(4) D-Xylulose 5-phosphate <=> D-Ribulose 5-phosphate. D-Ribulose 5-phosphate <=> D-Xylulose 5-phosphate (R01529, EC 5.1.3.1). Catalysed by ribulose-phosphate 3-epimerase: rpe (QEN58_12320).
(5) D-Ribulose 5-phosphate <=> D-Ribose 5-phosphate. D-Ribose 5-phosphate <=> D-Ribulose 5-phosphate (R01056, EC 5.3.1.6). Catalysed by ribose 5-phosphate isomerase A: rpiA (QEN58_00105).

[Denitrification, nitrate => nitrogen (module M00529, complete in this genome)]
(1) Nitrate <=> Nitrite. Nitrite + Acceptor + H2O <=> Nitrate + Reduced acceptor (R00798, EC 1.7.99.-). Catalysed by nitrate reductase / nitrite oxidoreductase, beta subunit: narH (QEN58_08975); assimilatory nitrate reductase catalytic subunit: QEN58_04430; nitrate reductase gamma subunit: narI (QEN58_08985).
(2) Nitrite <=> Nitric oxide. Nitric oxide + H2O + Ferricytochrome c <=> Nitrite + Ferrocytochrome c + H+ (R00783, EC 1.7.2.1). Catalysed by nitrite reductase (NO-forming) / hydroxylamine reductase: QEN58_08835. Alternatively: Nitric oxide + H2O + Oxidized azurin <=> Nitrite + Reduced azurin + H+ (R00785, EC 1.7.2.1). Catalysed by nitrite reductase (NO-forming) / hydroxylamine reductase: QEN58_08835.
(3) Nitric oxide <=> Nitrous oxide. 2 Nitric oxide + 2 Ferrocytochrome c + 2 H+ <=> Nitrous oxide + 2 Ferricytochrome c + H2O (R00294, EC 1.7.2.5). Catalysed by nitric oxide reductase subunit C: QEN58_08875.
(4) Nitrous oxide <=> Nitrogen. Nitrogen + 2 Ferricytochrome c + H2O <=> Nitrous oxide + 2 Ferrocytochrome c + 2 H+ (R02804, EC 1.7.2.4). Catalysed by nitrous-oxide reductase: nosZ (QEN58_08795).

[Ectoine biosynthesis, aspartate => ectoine (module M00033, complete in this genome)]
(1) L-Aspartate <=> 4-Phospho-L-aspartate. Reaction R00480.
(2) 4-Phospho-L-aspartate <=> L-Aspartate 4-semialdehyde. L-Aspartate 4-semialdehyde + Orthophosphate + NADP+ <=> 4-Phospho-L-aspartate + NADPH + H+ (R02291, EC 1.2.1.11). Catalysed by aspartate-semialdehyde dehydrogenase: asd (QEN58_10720).
(3) L-Aspartate 4-semialdehyde <=> L-2,4-Diaminobutanoate. L-Glutamate + L-Aspartate 4-semialdehyde <=> 2-Oxoglutarate + L-2,4-Diaminobutanoate (R06977, EC 2.6.1.76). Catalysed by diaminobutyrate-2-oxoglutarate transaminase: ectB (QEN58_09360).
(4) L-2,4-Diaminobutanoate <=> N(gamma)-Acetyldiaminobutyrate. L-2,4-Diaminobutanoate + Acetyl-CoA <=> N(gamma)-Acetyldiaminobutyrate + CoA (R06978, EC 2.3.1.178). Catalysed by L-2,4-diaminobutyric acid acetyltransferase: ectA (QEN58_09355).
(5) N(gamma)-Acetyldiaminobutyrate <=> Ectoine. Reaction R06979.

[Entner-Doudoroff pathway, glucose-6P => glyceraldehyde-3P + pyruvate (module M00008, complete in this genome)]
(1) beta-D-Glucose 6-phosphate <=> D-Glucono-1,5-lactone 6-phosphate. beta-D-Glucose 6-phosphate + NADP+ <=> D-Glucono-1,5-lactone 6-phosphate + NADPH + H+ (R02736, EC 1.1.1.363, 1.1.1.49). Catalysed by glucose-6-phosphate 1-dehydrogenase: zwf (QEN58_11510).
(2) D-Glucono-1,5-lactone 6-phosphate <=> 6-Phospho-D-gluconate. D-Glucono-1,5-lactone 6-phosphate + H2O <=> 6-Phospho-D-gluconate (R02035, EC 3.1.1.31). Catalysed by 6-phosphogluconolactonase: pgl (QEN58_11505).
(3) 6-Phospho-D-gluconate <=> 2-Dehydro-3-deoxy-6-phospho-D-gluconate. 6-Phospho-D-gluconate <=> 2-Dehydro-3-deoxy-6-phospho-D-gluconate + H2O (R02036, EC 4.2.1.12). Catalysed by phosphogluconate dehydratase: edd (QEN58_11450).
(4) 2-Dehydro-3-deoxy-6-phospho-D-gluconate <=> D-Glyceraldehyde 3-phosphate + Pyruvate. Reaction R05605.

[Dissimilatory nitrate reduction, nitrate => ammonia (module M00530, complete in this genome)]
(1) Nitrate <=> Nitrite. Reaction R00798 (narH, QEN58_04430, narI), as in step 1 of module M00529. Alternatively: Nitrate + Hydroquinone <=> Nitrite + Quinone + H2O (R09497, EC 1.7.5.1). Catalysed by nitrate reductase / nitrite oxidoreductase, beta subunit: narH; nitrate reductase gamma subunit: narI.
(2) Nitrite <=> Ammonia. Ammonia + 3 NAD+ + 2 H2O <=> Nitrite + 3 NADH + 3 H+ (R00787, EC 1.7.1.15). Catalysed by nitrite reductase (NADH) large subunit: nirB (QEN58_04420); nitrite reductase (NADH) small subunit: nirD (QEN58_04415).

[Ectoine degradation, ectoine => aspartate (module M00919, complete in this genome)]
(1) Ectoine <=> N(alpha)-Acetyl-L-2,4-diaminobutyrate. Ectoine + H2O <=> N(alpha)-Acetyl-L-2,4-diaminobutyrate (R09800, EC 3.5.4.44). Catalysed by ectoine hydrolase: doeA (QEN58_14760).
(2) N(alpha)-Acetyl-L-2,4-diaminobutyrate <=> L-2,4-Diaminobutanoate. N(alpha)-Acetyl-L-2,4-diaminobutyrate + H2O <=> L-2,4-Diaminobutanoate + Acetate (R09801, EC 3.5.1.125). Catalysed by N2-acetyl-L-2,4-diaminobutanoate deacetylase: doeB (QEN58_14755).
(3) L-2,4-Diaminobutanoate <=> L-Aspartate 4-semialdehyde. Reaction R06977 (ectB), as in step 3 of module M00033.
(4) L-Aspartate 4-semialdehyde <=> L-Aspartate. Reaction R09805.

[Phosphate acetyltransferase-acetate kinase pathway, acetyl-CoA => acetate (module M00579, complete in this genome)]
(1) Acetyl-CoA <=> Acetyl phosphate. Acetyl-CoA + Orthophosphate <=> CoA + Acetyl phosphate (R00230, EC 2.3.1.8). Catalysed by phosphate acetyltransferase: pta (QEN58_04735).
(2) Acetyl phosphate <=> Acetate. ATP + Acetate <=> ADP + Acetyl phosphate (R00315, EC 2.7.2.1). Catalysed by acetate kinase: QEN58_04740.

[Pentose phosphate pathway (Pentose phosphate cycle) (module M00004, partly present)]
(1) beta-D-Glucose 6-phosphate <=> D-Glucono-1,5-lactone 6-phosphate. Reaction R02736 (zwf), as in step 1 of module M00008. Alternatively: beta-D-Glucose 6-phosphate + NAD+ <=> D-Glucono-1,5-lactone 6-phosphate + NADH + H+ (R10907, EC 1.1.1.363). Catalysed by glucose-6-phosphate 1-dehydrogenase: zwf.
(2) D-Glucono-1,5-lactone 6-phosphate <=> 6-Phospho-D-gluconate. Reaction R02035 (pgl), as in step 2 of module M00008.
(3) 6-Phospho-D-gluconate <=> D-Ribulose 5-phosphate. Reaction R01528 or R10221.
(4) D-Ribulose 5-phosphate <=> D-Xylulose 5-phosphate. Reaction R01529 (rpe), as in step 4 of module M00007.
(5) From the product of step 3: D-Ribulose 5-phosphate <=> D-Ribose 5-phosphate. Reaction R01056 (rpiA), as in step 5 of module M00007.
(6) D-Ribose 5-phosphate + D-Xylulose 5-phosphate <=> Sedoheptulose 7-phosphate + D-Glyceraldehyde 3-phosphate. Reaction R01641 (tkt), as in step 3 of module M00007.
(7) Sedoheptulose 7-phosphate + D-Glyceraldehyde 3-phosphate <=> D-Erythrose 4-phosphate + D-Fructose 6-phosphate. Reaction R08575 (tal), as in step 2 of module M00007.
(8) D-Erythrose 4-phosphate + D-Xylulose 5-phosphate <=> D-Fructose 6-phosphate + D-Glyceraldehyde 3-phosphate. Reaction R01067 (tkt), as in step 1 of module M00007.
(9) D-Fructose 6-phosphate <=> alpha-D-Glucose 6-phosphate. alpha-D-Glucose 6-phosphate <=> D-Fructose 6-phosphate (R13199, EC 5.3.1.9). Catalysed by glucose-6-phosphate isomerase: pgi (QEN58_06835), pgi (QEN58_11620).
(10) alpha-D-Glucose 6-phosphate <=> beta-D-Glucose 6-phosphate (R02739, EC 5.3.1.9). Catalysed by glucose-6-phosphate isomerase: pgi.

[Reductive citrate cycle (Arnon-Buchanan cycle) (module M00173, partly present)]
(1) Acetyl-CoA <=> Pyruvate. Reaction R01196 or R10866.
(2) Pyruvate <=> Phosphoenolpyruvate. ATP + Pyruvate + H2O <=> AMP + Phosphoenolpyruvate + Orthophosphate (R00199, EC 2.7.9.2). Catalysed by pyruvate, water dikinase: ppsA (QEN58_10445).
(3) Phosphoenolpyruvate <=> Oxaloacetate. Orthophosphate + Oxaloacetate <=> H2O + Phosphoenolpyruvate + CO2 (R00345, EC 4.1.1.31). Catalysed by phosphoenolpyruvate carboxylase: ppc (QEN58_07780).
(4) Oxaloacetate <=> (S)-Malate. Reaction R00342 (QEN58_06390), as in step 8 of module M00982.
(5) (S)-Malate <=> Fumarate. Reaction R01082 (QEN58_09200, QEN58_10580), as in step 7 of module M00982.
(6) Fumarate <=> Succinate. Reaction R02164 (sdhA, QEN58_05460, sdhC, sdhD, frdA, QEN58_17270, QEN58_17265, QEN58_17260), as in step 6 of module M00982.
(7) Succinate <=> Succinyl-CoA. ATP + Succinate + CoA <=> ADP + Orthophosphate + Succinyl-CoA (R00405, EC 6.2.1.5). Catalysed by succinyl-CoA synthetase alpha subunit: sucD (QEN58_05485); succinyl-CoA synthetase beta subunit: sucC (QEN58_05480).
(8) Succinyl-CoA <=> 2-Oxoglutarate. Reaction R01197.
(9) 2-Oxoglutarate <=> Isocitrate. Isocitrate + NADP+ <=> 2-Oxoglutarate + CO2 + NADPH + H+ (R00267, EC 1.1.1.42). Catalysed by isocitrate dehydrogenase: QEN58_05685.
(10) Isocitrate <=> cis-Aconitate. Isocitrate <=> cis-Aconitate + H2O (R01900, EC 4.2.1.3). Catalysed by aconitate hydratase 2 / 2-methylisocitrate dehydratase: acnB; aconitate hydratase A / 2-methylisocitrate dehydratase: QEN58_13530, acnA.
(11) cis-Aconitate <=> Citrate. Citrate <=> cis-Aconitate + H2O (R01325, EC 4.2.1.3). Catalysed by aconitate hydratase 2 / 2-methylisocitrate dehydratase: acnB; aconitate hydratase A / 2-methylisocitrate dehydratase: QEN58_13530, acnA.
(12) Citrate <=> (3S)-Citryl-CoA. Reaction R01322.
(13) (3S)-Citryl-CoA <=> Oxaloacetate + Acetyl-CoA. Reaction R00354.

[Reductive pentose phosphate cycle (Calvin cycle) (module M00165, partly present)]
(1) CO2 + D-Ribulose 1,5-bisphosphate <=> 3-Phospho-D-glycerate. Reaction R00024.
(2) 3-Phospho-D-glycerate <=> 3-Phospho-D-glyceroyl phosphate. Reaction R01512.
(3) 3-Phospho-D-glyceroyl phosphate <=> D-Glyceraldehyde 3-phosphate. D-Glyceraldehyde 3-phosphate + Orthophosphate + NAD+ <=> 3-Phospho-D-glyceroyl phosphate + NADH + H+ (R01061, EC 1.2.1.12). Catalysed by glyceraldehyde 3-phosphate dehydrogenase (phosphorylating): gap (QEN58_11585).
(4) D-Glyceraldehyde 3-phosphate <=> Glycerone phosphate (R01015, EC 5.3.1.1). Catalysed by triosephosphate isomerase (TIM): tpiA (QEN58_01545).
(5) D-Glyceraldehyde 3-phosphate + Glycerone phosphate <=> D-Fructose 1,6-bisphosphate. D-Fructose 1,6-bisphosphate <=> Glycerone phosphate + D-Glyceraldehyde 3-phosphate (R01068, EC 4.1.2.13). Catalysed by fructose-bisphosphate aldolase, class II: fba (QEN58_01775); fructose-bisphosphate aldolase, class I: QEN58_17210.
(6) D-Fructose 1,6-bisphosphate <=> D-Fructose 6-phosphate. Reaction R00762.
(7) D-Fructose 6-phosphate + D-Glyceraldehyde 3-phosphate <=> D-Erythrose 4-phosphate + D-Xylulose 5-phosphate. Reaction R01067 (tkt), as in step 1 of module M00007.
(8) D-Erythrose 4-phosphate + Glycerone phosphate <=> Sedoheptulose 1,7-bisphosphate. Sedoheptulose 1,7-bisphosphate <=> Glycerone phosphate + D-Erythrose 4-phosphate (R01829, EC 4.1.2.13). Catalysed by fructose-bisphosphate aldolase, class II: fba; fructose-bisphosphate aldolase, class I: QEN58_17210.
(9) From the product of step 7: D-Erythrose 4-phosphate + D-Fructose 6-phosphate <=> Sedoheptulose 7-phosphate + D-Glyceraldehyde 3-phosphate. Reaction R08575 (tal), as in step 2 of module M00007.
(10) From the product of step 8: Sedoheptulose 1,7-bisphosphate <=> Sedoheptulose 7-phosphate. Reaction R01845.
(11) Sedoheptulose 7-phosphate + D-Glyceraldehyde 3-phosphate <=> D-Ribose 5-phosphate + D-Xylulose 5-phosphate. Reaction R01641 (tkt), as in step 3 of module M00007.
(12) D-Ribose 5-phosphate <=> D-Ribulose 5-phosphate. Reaction R01056 (rpiA), as in step 5 of module M00007.
(13) From the product of step 11: D-Xylulose 5-phosphate <=> D-Ribulose 5-phosphate. Reaction R01529 (rpe), as in step 4 of module M00007.
(14) D-Ribulose 5-phosphate <=> D-Ribulose 1,5-bisphosphate. Reaction R01523.

[Lysine degradation, bacteria, L-lysine => glutarate => succinate/acetyl-CoA (module M00957, partly present)]
(1) L-Lysine <=> 5-Aminopentanamide. Reaction R00449.
(2) 5-Aminopentanamide <=> 5-Aminopentanoate. Reaction R02273.
(3) 5-Aminopentanoate <=> 5-Oxopentanoate. 5-Aminopentanoate + 2-Oxoglutarate <=> 5-Oxopentanoate + L-Glutamate (R02274, EC 2.6.1.48). Catalysed by 4-aminobutyrate aminotransferase / (S)-3-amino-2-methylpropionate transaminase / 5-aminovalerate transaminase: gabT (QEN58_03295), gabT (QEN58_17380).
(4) 5-Oxopentanoate <=> Glutarate. 5-Oxopentanoate + NAD+ + H2O <=> Glutarate + NADH + H+ (R02401, EC 1.2.1.20). Catalysed by succinate-semialdehyde dehydrogenase / glutarate-semialdehyde dehydrogenase: QEN58_05850, QEN58_08400, QEN58_14120, QEN58_17385.
(5) Glutarate + 2-Oxoglutarate <=> (S)-2-Hydroxyglutarate + Succinate. Reaction R12216.
(6) (S)-2-Hydroxyglutarate <=> 2-Oxoglutarate. Reaction R12217.
(7) From the product of step 4: Glutarate <=> Glutaryl-CoA. Glutarate + Succinyl-CoA <=> Glutaryl-CoA + Succinate (R13035, EC 2.8.3.-). Catalysed by glutaryl-CoA transferase: QEN58_03310.
(8) Glutaryl-CoA <=> Crotonoyl-CoA. Glutaryl-CoA + Electron-transferring flavoprotein <=> Crotonoyl-CoA + Reduced electron-transferring flavoprotein + CO2 (R02488, EC 1.3.8.6). Catalysed by glutaryl-CoA dehydrogenase: QEN58_03315.
(9) Crotonoyl-CoA <=> (S)-3-Hydroxybutanoyl-CoA. (S)-3-Hydroxybutanoyl-CoA <=> Crotonoyl-CoA + H2O (R03026, EC 4.2.1.17). Catalysed by 3-hydroxyacyl-CoA dehydrogenase / enoyl-CoA hydratase / 3-hydroxybutyryl-CoA epimerase / enoyl-CoA isomerase: fadB (QEN58_11805).
(10) (S)-3-Hydroxybutanoyl-CoA <=> Acetoacetyl-CoA. (S)-3-Hydroxybutanoyl-CoA + NAD+ <=> Acetoacetyl-CoA + NADH + H+ (R01975, EC 1.1.1.35). Catalysed by 3-hydroxyacyl-CoA dehydrogenase / enoyl-CoA hydratase / 3-hydroxybutyryl-CoA epimerase / enoyl-CoA isomerase: fadB.
(11) Acetoacetyl-CoA <=> Acetyl-CoA. 2 Acetyl-CoA <=> CoA + Acetoacetyl-CoA (R00238, EC 2.3.1.16, 2.3.1.9). Catalysed by acetyl-CoA C-acetyltransferase: QEN58_01605, QEN58_11955; acetyl-CoA acyltransferase: fadA (QEN58_11800).

[Formaldehyde assimilation, serine pathway (module M00346, partly present)]
(1) Glycine <=> L-Serine. 5,10-Methylenetetrahydrofolate + Glycine + H2O <=> Tetrahydrofolate + L-Serine (R00945, EC 2.1.2.1). Catalysed by glycine hydroxymethyltransferase: glyA (QEN58_02060), glyA (QEN58_06035).
(2) L-Serine <=> Hydroxypyruvate. L-Serine + Glyoxylate <=> Hydroxypyruvate + Glycine (R00588, EC 2.6.1.45). Catalysed by alanine-glyoxylate transaminase / serine-glyoxylate transaminase / serine-pyruvate transaminase: QEN58_15110.
(3) Hydroxypyruvate <=> D-Glycerate. D-Glycerate + NAD+ <=> Hydroxypyruvate + NADH + H+ (R01388, EC 1.1.1.29, 1.1.1.81). Catalysed by glycerate dehydrogenase: QEN58_09230; glyoxylate/hydroxypyruvate reductase: QEN58_14765.
(4) D-Glycerate <=> 2-Phospho-D-glycerate. Reaction R08572.
(5) 2-Phospho-D-glycerate <=> Phosphoenolpyruvate. 2-Phospho-D-glycerate <=> Phosphoenolpyruvate + H2O (R00658, EC 4.2.1.11). Catalysed by enolase 1/2/3: eno (QEN58_03400).
(6) Phosphoenolpyruvate <=> Oxaloacetate. Reaction R00345 (ppc), as in step 3 of module M00173.
(7) Oxaloacetate <=> (S)-Malate. Reaction R00342 (QEN58_06390), as in step 8 of module M00982.
(8) (S)-Malate <=> L-Malyl-CoA. Reaction R01256.
(9) L-Malyl-CoA <=> Glyoxylate. Reaction R00473.
(10) Glyoxylate <=> Glycine. Reaction R00588 (QEN58_15110), as in step 2 of module M00346.

[Dimethylsulfoniopropionate (DMSP) degradation, cleavage pathway, DMSP => acetyl-CoA (module M00991, partly present)]
(1) S,S-Dimethyl-beta-propiothetin <=> Dimethyl sulfide + 3-Hydroxypropanoate. Reaction R13452.
(2) 3-Hydroxypropanoate <=> 3-Oxopropanoate (R13457). Catalysed by 3-hydroxypropionate dehydrogenase: QEN58_14060.
(3) 3-Oxopropanoate <=> Acetyl-CoA. 3-Oxopropanoate + CoA + NAD+ <=> Acetyl-CoA + CO2 + NADH + H+ (R00705, EC 1.2.1.18, 1.2.1.27). Catalysed by malonate-semialdehyde dehydrogenase (acetylating) / methylmalonate-semialdehyde dehydrogenase: QEN58_13610, QEN58_14065, QEN58_17230, QEN58_17670. Alternatively: 3-Oxopropanoate + CoA + NADP+ <=> Acetyl-CoA + CO2 + NADPH + H+ (R00706, EC 1.2.1.18). Catalysed by malonate-semialdehyde dehydrogenase (acetylating) / methylmalonate-semialdehyde dehydrogenase: QEN58_13610, QEN58_14065, QEN58_17230, QEN58_17670.

[Further reactions]
Acetyl-CoA <=> Malonyl-CoA. ATP + Acetyl-CoA + HCO3- <=> ADP + Orthophosphate + Malonyl-CoA (R00742, EC 6.4.1.2). Catalysed by acetyl-CoA carboxylase, biotin carboxylase subunit: accC (QEN58_08425); acetyl-CoA carboxylase carboxyl transferase subunit alpha: accA (QEN58_02500); acetyl-CoA carboxylase carboxyl transferase subunit beta: accD (QEN58_10690); acetyl-CoA carboxylase biotin carboxyl carrier protein: accB (QEN58_08430).
3-Hydroxypropionyl-CoA <=> Propenoyl-CoA. 3-Hydroxypropionyl-CoA <=> Propenoyl-CoA + H2O (R03045, EC 4.2.1.17). Catalysed by 3-hydroxyacyl-CoA dehydrogenase / enoyl-CoA hydratase / 3-hydroxybutyryl-CoA epimerase / enoyl-CoA isomerase: fadB.
Acetoacetyl-CoA <=> (R)-3-Hydroxybutanoyl-CoA. (R)-3-Hydroxybutanoyl-CoA + NADP+ <=> Acetoacetyl-CoA + NADPH + H+ (R01977, EC 1.1.1.36). Catalysed by acetoacetyl-CoA reductase: phbB (QEN58_02100).
Oxaloacetate + Acetyl-CoA <=> Citrate. Citrate + CoA <=> Acetyl-CoA + H2O + Oxaloacetate (R00351, EC 2.3.3.1, 2.3.3.5). Catalysed by citrate synthase: gltA (QEN58_05440); 2-methylcitrate synthase: prpC.
Isocitrate <=> Oxalosuccinate. Isocitrate + NADP+ <=> Oxalosuccinate + NADPH + H+ (R01899, EC 1.1.1.42). Catalysed by isocitrate dehydrogenase: QEN58_05685.
Oxalosuccinate <=> 2-Oxoglutarate. Oxalosuccinate <=> 2-Oxoglutarate + CO2 (R00268, EC 1.1.1.42). Catalysed by isocitrate dehydrogenase: QEN58_05685.
2-Oxoglutarate <=> L-Glutamate. L-Glutamate + NADP+ + H2O <=> 2-Oxoglutarate + Ammonia + NADPH + H+ (R00248, EC 1.4.1.13, 1.4.1.4). Catalysed by glutamate dehydrogenase (NADP+): gdhA (QEN58_17855); glutamate synthase (NADPH) large chain: gltB (QEN58_03380).
L-Lysine <=> D-Lysine (R00460, EC 5.1.1.10). Catalysed by amino-acid racemase: QEN58_05195.
D-Lysine <=> 6-Amino-2-oxohexanoate (R13034). Catalysed by D-lysine oxidase: QEN58_09155.
2-Oxoadipate <=> (R)-2-Hydroxyglutarate. 2-Oxoadipate + Oxygen <=> (R)-2-Hydroxyglutarate + CO2 (R13011, EC 1.13.11.93). Catalysed by 2-oxoadipate dioxygenase/decarboxylase: QEN58_18870.
(R)-2-Hydroxyglutarate <=> 2-Oxoglutarate (R13036, EC 1.1.-.-). Catalysed by (R)-2-hydroxyglutarate dehydrogenase: QEN58_12275, QEN58_18330.
5-Carboxy-2-pentenoyl-CoA <=> (3S)-3-Hydroxyadipyl-CoA. 5-Carboxy-2-pentenoyl-CoA + H2O <=> (3S)-3-Hydroxyadipyl-CoA (R06942, EC 4.2.1.17). Catalysed by 3-hydroxyacyl-CoA dehydrogenase / enoyl-CoA hydratase / 3-hydroxybutyryl-CoA epimerase / enoyl-CoA isomerase: fadB.
(3S)-3-Hydroxyadipyl-CoA <=> 3-Oxoadipyl-CoA. (3S)-3-Hydroxyadipyl-CoA + NAD+ <=> 3-Oxoadipyl-CoA + NADH + H+ (R06941, EC 1.1.1.35). Catalysed by 3-hydroxyacyl-CoA dehydrogenase / enoyl-CoA hydratase / 3-hydroxybutyryl-CoA epimerase / enoyl-CoA isomerase: fadB.
3-Oxoadipyl-CoA <=> Succinyl-CoA. Succinyl-CoA + Acetyl-CoA <=> CoA + 3-Oxoadipyl-CoA (R00829, EC 2.3.1.16). Catalysed by acetyl-CoA acyltransferase: fadA.
Acetate <=> Acetyl-CoA. ATP + Acetate + CoA <=> AMP + Diphosphate + Acetyl-CoA (R00235, EC 6.2.1.1). Catalysed by acetyl-CoA synthetase: QEN58_11945, acs (QEN58_15300).
10-Formyltetrahydrofolate <=> 5,10-Methenyltetrahydrofolate. 5,10-Methenyltetrahydrofolate + H2O <=> 10-Formyltetrahydrofolate + H+ (R01655, EC 3.5.4.9). Catalysed by methylenetetrahydrofolate dehydrogenase (NADP+) / methenyltetrahydrofolate cyclohydrolase: folD (QEN58_09125).
5,10-Methenyltetrahydrofolate <=> 5,10-Methylenetetrahydrofolate. 5,10-Methylenetetrahydrofolate + NADP+ <=> 5,10-Methenyltetrahydrofolate + NADPH (R01220, EC 1.5.1.5). Catalysed by methylenetetrahydrofolate dehydrogenase (NADP+) / methenyltetrahydrofolate cyclohydrolase: folD.
5,10-Methylenetetrahydrofolate <=> 5-Methyltetrahydrofolate. 5-Methyltetrahydrofolate + NAD+ <=> 5,10-Methylenetetrahydrofolate + NADH + H+ (R07168, EC 1.5.1.54). Catalysed by methylenetetrahydrofolate reductase (NADH): metF (QEN58_01820).
5-Aminopentanal <=> 5-Aminopentanoate. 5-Aminopentanal + NAD+ + H2O <=> 5-Aminopentanoate + NADH + H+ (R12215, EC 1.2.1.19). Catalysed by aminobutyraldehyde dehydrogenase: QEN58_17365.
Maleic acid <=> Fumarate (R01087, EC 5.2.1.1). Catalysed by maleate isomerase: QEN58_17955.
(2R)-3-Sulfolactate <=> 3-Sulfopyruvate. (2R)-3-Sulfolactate + NAD+ <=> 3-Sulfopyruvate + NADH + H+ (R07136, EC 1.1.1.37). Catalysed by malate dehydrogenase: QEN58_06390.
D-Galactonate <=> 2-Dehydro-3-deoxy-D-galactonate. D-Galactonate <=> 2-Dehydro-3-deoxy-D-galactonate + H2O (R03033, EC 4.2.1.6). Catalysed by galactonate dehydratase: dgoD (QEN58_11475).
D-Fructose 6-phosphate <=> D-Fructose 1,6-bisphosphate. ATP + D-Fructose 6-phosphate <=> ADP + D-Fructose 1,6-bisphosphate (R00756, EC 2.7.1.11). Catalysed by ATP-dependent phosphofructokinase / diphosphate-dependent phosphofructokinase: QEN58_08450.
Oxaloacetate <=> Phosphoenolpyruvate. ATP + Oxaloacetate <=> ADP + Phosphoenolpyruvate + CO2 (R00341, EC 4.1.1.49). Catalysed by phosphoenolpyruvate carboxykinase (ATP): QEN58_06310.
(S)-Malate <=> Pyruvate + CO2. (S)-Malate + NADP+ <=> Pyruvate + CO2 + NADPH + H+ (R00216, EC 1.1.1.40). Catalysed by malate dehydrogenase (oxaloacetate-decarboxylating)(NADP+): QEN58_15460.
